# Cardiolipin Biosynthesis CL(a-13:0/19:0/i-19:0/i-19:0) (SMP0327917)

Organism: Mus musculus
Category: Metabolite Pathway / Metabolic

## Summary
Cardiolipin (CL) is an important component of the inner mitochondrial membrane where it constitutes about 20% of the total lipid composition. It is essential for the optimal function of numerous enzymes that are involved in mitochondrial energy metabolism (Wikipedia). Cardiolipin biosynthesis occurs mainly in the mitochondria, but there also exists an alternative synthesis route for CDP-diacylglycerol that takes place in the endoplasmic reticulum. This second route may supplement this pathway. All membrane-localized enzymes are coloured dark green in the image. First, dihydroxyacetone phosphate (or glycerone phosphate) from glycolysis is used by the cytosolic enzyme glycerol-3-phosphate dehydrogenase [NAD(+)] to synthesize sn-glycerol 3-phosphate. Second, the mitochondrial outer membrane enzyme glycerol-3-phosphate acyltransferase esterifies an acyl-group to the sn-1 position of sn-glycerol 3-phosphate to form 1-acyl-sn-glycerol 3-phosphate (lysophosphatidic acid or LPA). Third, the enzyme 1-acyl-sn-glycerol-3-phosphate acyltransferase converts LPA into phosphatidic acid (PA or 1,2-diacyl-sn-glycerol 3-phosphate) by esterifying an acyl-group to the sn-2 position of the glycerol backbone. PA is then transferred to the inner mitochondrial membrane to continue cardiolipin synthesis. Fourth, magnesium-dependent phosphatidate cytidylyltransferase catalyzes the conversion of PA into CDP-diacylglycerol. Fifth, CDP-diacylglycerol--glycerol-3-phosphate 3-phosphatidyltransferase synthesizes phosphatidylglycerophosphate (PGP). Sixth, phosphatidylglycerophosphatase and protein-tyrosine phosphatase dephosphorylates PGP to form phosphatidylglycerol (PG). Last, cardiolipin synthase catalyzes the synthesis of cardiolipin by transferring a phosphatidyl group from a second CDP-diacylglycerol to PG. It requires a divalent metal cation cofactor.

## References
PMID 3027100, PMID 3755721, PMID 3015943, PMID 1721057, PMID 16682971, PMID 16141072